Tyrosine metabolism in Gardnerella vaginalis
Subsystem of 2702.191 (emmamglass/PATHGENN), a genome-scale metabolic model of Gardnerella vaginalis. It holds 5 reactions and 5 genes.
The model file names no subsystems; reactions are grouped by the subsystem or pathway that their identifiers have in BiGG, VMH, KEGG or MetaCyc, so a group may be only a fragment of its pathway.
Gene identifiers with a prefix, such as aad:TC41_0457, appear to be sequence matches in KEGG and can belong to other species.

1. 5-Oxopent-3-ene-1,2,5-tricarboxylate carboxy-lyase, EC 4.1.1.68
   5-Carboxy-2-oxohept-3-enedioate + H+ => 2-Hydroxyhepta-2,4-dienedioate + CO2  (cytosol)
   Genes: aad:TC41_0457

2. rxn02885, EC 5.3.2.M1, 5.3.3.-
   2-Oxohept-3-enedioate <=> 2-Hydroxyhepta-2,4-dienedioate  (cytosol)
   Genes: aad:TC41_0457

3. 3,4-Dihydroxy-L-Phenylalanine:Oxygen 4,5-Oxidoreductase (Recyclizing), EC 1.13.11.-, 1.13.11.29
   O2 + L-Dopa => 4-(L-Alanin-3-yl)-2-hydroxy-cis,cis-muconate 6-semialdehyde + H+  (cytosol)
   Genes: mtv:RVBD_0781

4. 3-(4-Hydroxyphenyl)pyruvate keto-enol-isomerase, EC 5.3.2.1
   p-hydroxyphenylpyruvate => 4-Hydroxy-enol-phenylpyruvate  (cytosol)
   Genes: nop:Nos7524_1812

5. 3,4-Dihydroxyphenylglycolaldehyde Reductase, EC 1.1.1.1
   3,4-Dihydroxymandelaldehyde + NADH + H+ <=> 3,4-Dihydroxyphenylethyleneglycol + NAD  (cytosol)
   Genes: gvg:HMPREF0421_20841 or gvg:HMPREF0421_21285